blankName (saracardoso/Metabolic_Models): Cholesterol biosynthesis 2
Organism: Homo sapiens
4 reactions and 3 genes.

reaction | equation | compartment | EC | gene rule | PMID
MAR01533 | 5alpha-cholesta-7,24-dien-3beta-ol + H+ + NADPH => lathosterol + NADP+ | cytosol | 1.3.1.72 | DHCR24 | 7946524 Closed in the default model.
MAR01557 | H+ + lathosterol + NADH + O2 => 2 H2O + NAD+ + provitamin D3 | cytosol | 1.14.21.6 | SC5D | 11731337, 7946524
MAR01565 | H+ + NADPH + provitamin D3 => cholesterol + NADP+ | cytosol | 1.3.1.21 | DHCR7 | 15670717, 7946524, 9465114
MAR01558 | H+ + lathosterol + NADPH + O2 => 2 H2O + NADP+ + provitamin D3 | cytosol | 1.14.21.6 | SC5D | 11731337, 7946524